mycolate biosynthesis in an organism or community that the file does not name
Subsystem of AC (cumbof/muODE), a genome-scale metabolic model of an organism or community that the file does not name. It holds 82 reactions and 7 genes.

reaction | equation | compartment | EC | gene rule | PMID
Dodecanoyl-[acyl-carrier protein]:malonyl-CoA C-acyltransferase(decarboxylating, oxoacyl- and enoyl-reducing) | H+ + NADH + (2E)-Dodecenoyl-[acp] => NAD + Dodecanoyl-ACP | cytosol | 1.3.1.9 | CP102254_1_2008 or CP102254_1_2239 or CP102254_1_3286 | -
dodecanoyl-[acyl-carrier-protein]:malonyl-[acyl-carrier-protein] C-acyltransferase (decarboxylating) | H+ + Dodecanoyl-ACP + Malonyl-acyl-carrierprotein- => CO2 + 3-oxotetradecanoyl-acp + ACP | cytosol | 2.3.1.179, 2.3.1.41 | CP102254_1_1386 or CP102254_1_2239 or CP102254_1_3120 or CP102254_1_3286 | -
(3R)-3-Hydroxytetradecanoyl-[acyl-carrier-protein]:NADP+ oxidoreductase | NADP + HMA <=> H+ + NADPH + 3-oxotetradecanoyl-acp | cytosol | 2.3.1.85, 2.3.1.86 | CP102254_1_2239 or CP102254_1_3286 | -
acetyl-CoA:[acyl-carrier-protein] S-acetyltransferase | Acetyl-CoA + ACP <=> CoA + Acetyl-ACP | cytosol | 2.3.1.180 | CP102254_1_1386 or CP102254_1_2239 or CP102254_1_3286 | -
Acyl-[acyl-carrier-protein]:malonyl-[acyl-carrier-protein] C-acyltransferase (decarboxylating) | H+ + Malonyl-acyl-carrierprotein- + Acetyl-ACP => CO2 + Acetoacetyl-ACP + ACP | cytosol | 2.3.1.179, 2.3.1.41 | CP102254_1_1386 or CP102254_1_2239 or CP102254_1_3120 or CP102254_1_3286 | -
(3R)-3-Hydroxybutanoyl-[acyl-carrier protein]:NADP+ oxidoreductase | NADP + (R)-3-Hydroxybutanoyl-[acyl-carrier protein] <=> H+ + NADPH + Acetoacetyl-ACP | cytosol | 2.3.1.85, 2.3.1.86 | CP102254_1_2239 or CP102254_1_3286 | -
Malonyl-CoA:[acyl-carrier-protein] S-malonyltransferase | Malonyl-CoA + ACP => CoA + Malonyl-acyl-carrierprotein- | cytosol | 2.3.1.39 | CP102254_1_2239 or CP102254_1_3122 or CP102254_1_3286 | -
Octanoyl-[acyl-carrier protein]:malonyl-[acyl-carrier-protein] C-acyltransferase (decarboxylating) | H+ + Octanoyl-ACP + Malonyl-acyl-carrierprotein- => CO2 + 3-oxodecanoyl-acp + ACP | cytosol | 2.3.1.179, 2.3.1.41 | CP102254_1_1386 or CP102254_1_2239 or CP102254_1_3120 or CP102254_1_3286 | -
(3R)-3-Hydroxydecanoyl-[acyl-carrier-protein]:NADP+ oxidoreductase | H+ + NADPH + 3-oxodecanoyl-acp => NADP + (R)-3-Hydroxydecanoyl-[acyl-carrier protein] | cytosol | 2.3.1.85, 2.3.1.86 | CP102254_1_2239 or CP102254_1_3286 | -
(3R)-3-Hydroxybutanoyl-[acyl-carrier-protein] hydro-lyase | (R)-3-Hydroxydecanoyl-[acyl-carrier protein] <=> H2O + (2E)-Decenoyl-[acp] | cytosol | 2.3.1.85, 2.3.1.86 | CP102254_1_2239 or CP102254_1_3286 | -
Decanoyl-[acyl-carrier protein]:malonyl-CoA C-acyltransferase(decarboxylating, oxoacyl- and enoyl-reducing) | H+ + NADH + (2E)-Decenoyl-[acp] => NAD + Decanoyl-ACP | cytosol | 1.3.1.9 | CP102254_1_2008 or CP102254_1_2239 or CP102254_1_3286 | -
Decanoyl-[acyl-carrier protein]:malonyl-[acyl-carrier-protein] C-acyltransferase (decarboxylating) | H+ + Decanoyl-ACP + Malonyl-acyl-carrierprotein- => CO2 + 3-oxododecanoyl-acp + ACP | cytosol | 2.3.1.179, 2.3.1.41 | CP102254_1_1386 or CP102254_1_2239 or CP102254_1_3120 or CP102254_1_3286 | -
(3R)-3-Hydroxydodecanoyl-[acyl-carrier-protein]:NADP+ oxidoreductase | NADP + D-3-Hydroxydodecanoyl-[acp] <=> H+ + NADPH + 3-oxododecanoyl-acp | cytosol | 2.3.1.85, 2.3.1.86 | CP102254_1_2239 or CP102254_1_3286 | -
Tetradecanoyl-[acyl-carrier protein]:malonyl-[acyl-carrier-protein] C-acyltransferase (decarboxylating) | H+ + Myristoyl-ACP + Malonyl-acyl-carrierprotein- => CO2 + 3-oxohexadecanoyl-acp + ACP | cytosol | 2.3.1.179, 2.3.1.41 | CP102254_1_1386 or CP102254_1_2239 or CP102254_1_3120 or CP102254_1_3286 | -
(3R)-3-Hydroxypalmitoyl-[acyl-carrier-protein]:NADP+ oxidoreductase | NADP + R-3-hydroxypalmitoyl-acyl-carrierprotein- <=> H+ + NADPH + 3-oxohexadecanoyl-acp | cytosol | 2.3.1.85, 2.3.1.86 | CP102254_1_2239 or CP102254_1_3286 | -
butyryl-[acyl-carrier protein]:malonyl-[acyl-carrier-protein] C-acyltransferase (decarboxylating) | H+ + Butyryl-ACP + Malonyl-acyl-carrierprotein- => CO2 + 3-Oxohexanoyl-[acp] + ACP | cytosol | 2.3.1.179, 2.3.1.41 | CP102254_1_1386 or CP102254_1_2239 or CP102254_1_3120 or CP102254_1_3286 | -
(3R)-3-Hydroxyhexanoyl-[acyl-carrier-protein]:NADP+ oxidoreductase | NADP + D-3-Hydroxyhexanoyl-[acp] <=> H+ + NADPH + 3-Oxohexanoyl-[acp] | cytosol | 2.3.1.85, 2.3.1.86 | CP102254_1_2239 or CP102254_1_3286 | -
hexanoyl-[acyl-carrier protein]:malonyl-[acyl-carrier-protein] C-acyltransferase (decarboxylating) | H+ + Hexanoyl-ACP + Malonyl-acyl-carrierprotein- => CO2 + 3-oxooctanoyl-acp + ACP | cytosol | 2.3.1.179, 2.3.1.41 | CP102254_1_1386 or CP102254_1_2239 or CP102254_1_3120 or CP102254_1_3286 | -
(3R)-3-Hydroxyoctanoyl-[acyl-carrier-protein]:NADP+ oxidoreductase | NADP + (R)-3-Hydroxyoctanoyl-[acyl-carrier protein] <=> H+ + NADPH + 3-oxooctanoyl-acp | cytosol | 2.3.1.85, 2.3.1.86 | CP102254_1_2239 or CP102254_1_3286 | -
3-oxoacyl-[acyl-carrier-protein] synthase (n-C12:1) | H+ + Malonyl-acyl-carrierprotein- + cis-dec-3-enoyl-[acyl-carrier protein] => CO2 + ACP + 3-oxo-cis-dodec-5-enoyl-[acyl-carrier protein] | cytosol | 2.3.1.179, 2.3.1.41 | CP102254_1_3120 | -
3-oxoacyl-[acyl-carrier-protein] reductase (n-C12:1) | H+ + NADPH + 3-oxo-cis-dodec-5-enoyl-[acyl-carrier protein] <=> NADP + (R)-3-hydroxy-cis-dodec-5-enoyl-[acyl-carrier protein] | cytosol | 1.1.1.100 | - | -
3-hydroxyacyl-[acyl-carrier-protein] dehydratase (n-C12:1) | (R)-3-hydroxy-cis-dodec-5-enoyl-[acyl-carrier protein] => H2O + trans-3-cis-5-dodecenoyl-[acyl-carrier protein] | cytosol | 4.2.1.59 | - | -
enoyl-[acyl-carrier-protein] reductase (NADH) (n-C12:1) | H+ + NADH + trans-3-cis-5-dodecenoyl-[acyl-carrier protein] <=> NAD + cis-dodec-5-enoyl-[acyl-carrier protein] | cytosol | 1.3.1.9 | CP102254_1_2008 | -
3-oxoacyl-[acyl-carrier-protein] synthase (n-C14:1) | H+ + Malonyl-acyl-carrierprotein- + cis-dodec-5-enoyl-[acyl-carrier protein] => CO2 + ACP + 3-oxo-cis-myristol-7-eoyl-[acyl-carrier protein] | cytosol | 2.3.1.179, 2.3.1.41 | CP102254_1_3120 | -
3-oxoacyl-[acyl-carrier-protein] reductase (n-C14:1) | H+ + NADPH + 3-oxo-cis-myristol-7-eoyl-[acyl-carrier protein] <=> NADP + (R)-3-hydroxy-cis-myristol-7-eoyl-[acyl-carrier protein] | cytosol | 1.1.1.100 | - | -
3-hydroxyacyl-[acyl-carrier-protein] dehydratase (n-C14:1) | (R)-3-hydroxy-cis-myristol-7-eoyl-[acyl-carrier protein] => H2O + trans-3-cis-7-myristoleoyl-[acyl-carrier protein] | cytosol | 4.2.1.59 | - | -
enoyl-[acyl-carrier-protein] reductase (NADH) (n-C14:1) | H+ + NADH + trans-3-cis-7-myristoleoyl-[acyl-carrier protein] <=> NAD + Tetradecenoyl-ACP | cytosol | 1.3.1.9 | CP102254_1_2008 | -
3-oxoacyl-[acyl-carrier-protein] synthase (n-C16:1) | H+ + Malonyl-acyl-carrierprotein- + Tetradecenoyl-ACP => CO2 + ACP + 3-oxo-cis-palm-9-eoyl-[acyl-carrier protein] | cytosol | 2.3.1.179, 2.3.1.41 | CP102254_1_3120 | -
3-oxoacyl-[acyl-carrier-protein] reductase (n-C16:1) | H+ + NADPH + 3-oxo-cis-palm-9-eoyl-[acyl-carrier protein] <=> NADP + (R)-3-hydroxy-cis-palm-9-eoyl-[acyl-carrier protein] | cytosol | 1.1.1.100 | - | -
3-hydroxyacyl-[acyl-carrier-protein] dehydratase (n-C16:1) | (R)-3-hydroxy-cis-palm-9-eoyl-[acyl-carrier protein] => H2O + trans-3-cis-9-palmitoleoyl-[acyl-carrier protein] | cytosol | 4.2.1.59 | - | -
enoyl-[acyl-carrier-protein] reductase (NADH) (n-C16:1) | H+ + NADH + trans-3-cis-9-palmitoleoyl-[acyl-carrier protein] <=> NAD + Hexadecenoyl-ACP | cytosol | 1.3.1.9 | CP102254_1_2008 | -
3-oxoacyl-[acyl-carrier-protein] synthase (n-C18:1) | H+ + Malonyl-acyl-carrierprotein- + Hexadecenoyl-ACP => CO2 + ACP + 3-oxo-cis-vacc-11-enoyl-[acyl-carrier protein] | cytosol | 2.3.1.179, 2.3.1.41 | CP102254_1_3120 | -
3-oxoacyl-[acyl-carrier-protein] reductase (n-C18:1) | H+ + NADPH + 3-oxo-cis-vacc-11-enoyl-[acyl-carrier protein] <=> NADP + (R)-3-hydroxy-cis-vacc-11-enoyl-[acyl-carrier protein] | cytosol | 1.1.1.100 | - | -
3-hydroxyacyl-[acyl-carrier-protein] dehydratase (n-C18:1) | (R)-3-hydroxy-cis-vacc-11-enoyl-[acyl-carrier protein] => H2O + trans-3-cis-11-vacceoyl-[acyl-carrier protein] | cytosol | 4.2.1.59 | - | -
enoyl-[acyl-carrier-protein] reductase (NADH) (n-C18:1) | H+ + NADH + trans-3-cis-11-vacceoyl-[acyl-carrier protein] <=> NAD + Octadecenoyl-ACP | cytosol | 1.3.1.9 | CP102254_1_2008 | -
3-oxoacyl-[acyl-carrier-protein] synthase (n-C18:0) | H+ + Malonyl-acyl-carrierprotein- + Palmitoyl-ACP => CO2 + ACP + 3-Oxooctadecanoyl-[acyl-carrier protein] | cytosol | 2.3.1.179, 2.3.1.41 | CP102254_1_3120 | -
3-oxoacyl-[acyl-carrier-protein] reductase (n-C18:0) | H+ + NADPH + 3-Oxooctadecanoyl-[acyl-carrier protein] <=> NADP + R-3-Hydroxyoctadecanoyl-acyl-carrierprotein- | cytosol | 1.1.1.100 | - | -
3-hydroxyacyl-[acyl-carrier-protein] dehydratase (n-C18:0) | R-3-Hydroxyoctadecanoyl-acyl-carrierprotein- => H2O + trans-octadec-2-enoyl-[acyl-carrier protein] | cytosol | 4.2.1.59 | - | -
b-ketoacyl synthetase (Iso-C14:0) | 12 H+ + 8 NADPH + 4 Malonyl-acyl-carrierprotein- + Iso-C6:0 ACP => 4 H2O + 4 CO2 + 8 NADP + 4 ACP + Iso-C14:0 ACP | cytosol | 2.3.1.179, 2.3.1.41 | CP102254_1_3120 | -
b-ketoacyl synthetase (Iso-C15:0) | 12 H+ + 8 NADPH + 4 Malonyl-acyl-carrierprotein- + Iso-C7:0 ACP => 4 H2O + 4 CO2 + 8 NADP + 4 ACP + iso-C15:0 ACP | cytosol | 2.3.1.179, 2.3.1.41 | CP102254_1_3120 | -
b-ketoacyl synthetase (C15:0) | 15 H+ + 10 NADPH + 5 Malonyl-acyl-carrierprotein- + Fatty Acid (n-C5:0 ACP) => 5 H2O + 5 CO2 + 10 NADP + 5 ACP + pentadecanoyl-ACP (n-C15:0ACP) | cytosol | 2.3.1.179, 2.3.1.41 | CP102254_1_3120 | -
b-ketoacyl synthetase (Iso-C16:0) | 15 H+ + 10 NADPH + 5 Malonyl-acyl-carrierprotein- + Iso-C6:0 ACP => 5 H2O + 5 CO2 + 10 NADP + 5 ACP + Iso-C16:0 ACP | cytosol | 2.3.1.179, 2.3.1.41 | CP102254_1_3120 | -
b-ketoacyl synthetase (C17:0) | 18 H+ + 12 NADPH + 6 Malonyl-acyl-carrierprotein- + Fatty Acid (n-C5:0 ACP) => 6 H2O + 6 CO2 + 12 NADP + 6 ACP + heptadecanoyl-ACP (n-C17:0ACP) | cytosol | 2.3.1.179, 2.3.1.41 | CP102254_1_3120 | -
(3R)-3-Hydroxybutanoyl-[acyl-carrier-protein] hydro-lyase | (R)-3-Hydroxybutanoyl-[acyl-carrier protein] => H2O + But-2-enoyl-[acyl-carrier protein] | cytosol | 4.2.1.59 | - | -
Butyryl-[acyl-carrier protein]:malonyl-CoA C-acyltransferase(decarboxylating, oxoacyl- and enoyl-reducing) | H+ + NADH + But-2-enoyl-[acyl-carrier protein] => NAD + Butyryl-ACP | cytosol | 1.3.1.9 | CP102254_1_2008 or CP102254_1_2239 or CP102254_1_3286 | -
3-hydroxyacyl-[acyl-carrier-protein] dehydratase (n-C4:0) | (R)-3-Hydroxyacyl-[acyl-carrier protein] <=> H2O + But-2-enoyl-[acyl-carrier protein] | cytosol | 4.2.1.59 | - | -
(3R)-3-Hydroxybutanoyl-[acyl-carrier-protein] hydro-lyase | D-3-Hydroxyhexanoyl-[acp] <=> H2O + (2E)-Hexenoyl-[acp] | cytosol | 2.3.1.85, 2.3.1.86 | CP102254_1_2239 or CP102254_1_3286 | -
Hexanoyl-[acyl-carrier protein]:malonyl-CoA C-acyltransferase(decarboxylating, oxoacyl- and enoyl-reducing) | H+ + NADH + (2E)-Hexenoyl-[acp] => NAD + Hexanoyl-ACP | cytosol | 1.3.1.9 | CP102254_1_2008 or CP102254_1_2239 or CP102254_1_3286 | -
(3R)-3-Hydroxypalmitoyl-[acyl-carrier-protein] hydro-lyase | R-3-hydroxypalmitoyl-acyl-carrierprotein- <=> H2O + (2E)-Hexadecenoyl-[acp] | cytosol | 2.3.1.85, 2.3.1.86 | CP102254_1_2239 or CP102254_1_3286 | -
Hexadecanoyl-[acyl-carrier protein]:malonyl-CoA C-acyltransferase(decarboxylating, oxoacyl- and enoyl-reducing) | H+ + NADH + (2E)-Hexadecenoyl-[acp] => NAD + hexadecanoyl-acp | cytosol | 1.3.1.9 | CP102254_1_2008 or CP102254_1_2239 or CP102254_1_3286 | -
trans hexadecenoyl-[acp] reductase | H+ + NADH + (2E)-Hexadecenoyl-[acp] => NAD + Palmitoyl-ACP | cytosol | 1.3.1.9 | CP102254_1_2008 | -
(3R)-3-Hydroxybutanoyl-[acyl-carrier-protein] hydro-lyase | (R)-3-Hydroxyoctanoyl-[acyl-carrier protein] => H2O + (2E)-Octenoyl-[acp] | cytosol | 2.3.1.85, 2.3.1.86 | CP102254_1_2239 or CP102254_1_3286 | -
Octanoyl-[acyl-carrier protein]:malonyl-CoA C-acyltransferase(decarboxylating, oxoacyl- and enoyl-reducing) | H+ + NADH + (2E)-Octenoyl-[acp] => NAD + Octanoyl-ACP | cytosol | 1.3.1.9 | CP102254_1_2008 or CP102254_1_2239 or CP102254_1_3286 | -
(3R)-3-Hydroxypalmitoyl-[acyl-carrier-protein] hydro-lyase | HMA <=> H2O + (2E)-Tetradecenoyl-[acp] | cytosol | 2.3.1.85, 2.3.1.86 | CP102254_1_2239 or CP102254_1_3286 | -
Tetradecanoyl-[acyl-carrier protein]:malonyl-CoA C-acyltransferase(decarboxylating, oxoacyl- and enoyl-reducing) | H+ + NADH + (2E)-Tetradecenoyl-[acp] => NAD + Myristoyl-ACP | cytosol | 1.3.1.9 | CP102254_1_2008 or CP102254_1_2239 or CP102254_1_3286 | -
4-methyl-3-oxo-hexanoyl-ACP:NADP+ oxidoreductase | H+ + NADPH + 4-methyl-3-oxo-hexanoyl-ACP <=> NADP + 4-methyl-3-hydroxy-hexanoyl-ACP | cytosol | 1.1.1.100 | - | -
6-methyl-3-oxo-octanoyl-ACP:NADP+ oxidoreductase | H+ + NADPH + 6-methyl-3-oxo-octanoyl-ACP <=> NADP + 6-methyl-3-hydroxy-octanoyl-ACP | cytosol | 1.1.1.100 | - | -
8-methyl-3-oxo-decanoyl-ACP:NADP+ oxidoreductase | H+ + NADPH + 8-methyl-3-oxo-decanoyl-ACP <=> NADP + 8-methyl-3-hydroxy-decanoyl-ACP | cytosol | 1.1.1.100 | - | -
10-methyl-3-oxo-dodecanoyl-ACP:NADP+ oxidoreductase | H+ + NADPH + 10-methyl-3-oxo-dodecanoyl-ACP <=> NADP + 10-methyl-3-hydroxy-dodecanoyl-ACP | cytosol | 1.1.1.100 | - | -
12-methyl-3-oxo-tetra-decanoyl-ACP:NADP+ oxidoreductase | H+ + NADPH + 12-methyl-3-oxo-tetra-decanoyl-ACP <=> NADP + 12-methyl-3-hydroxy-tetra-decanoyl-ACP | cytosol | 1.1.1.100 | - | -
14-methyl-3-oxo-hexa-decanoyl-ACP:NADP+ oxidoreductase | H+ + NADPH + 14-methyl-3-oxo-hexa-decanoyl-ACP <=> NADP + 14-methyl-3-hydroxy-hexa-decanoyl-ACP | cytosol | 1.1.1.100 | - | -
5-methyl-3-oxo-hexanoyl-ACP:NADP+ oxidoreductase | H+ + NADPH + 5-methyl-3-oxo-hexanoyl-ACP <=> NADP + 5-methyl-3-hydroxy-hexanoyl-ACP | cytosol | 1.1.1.100 | - | -
7-methyl-3-oxo-octanoyl-ACP:NADP+ oxidoreductase | H+ + NADPH + 7-methyl-3-oxo-octanoyl-ACP <=> NADP + 7-methyl-3-hydroxy-octanoyl-ACP | cytosol | 1.1.1.100 | - | -
9-methyl-3-oxo-decanoyl-ACP:NADP+ oxidoreductase | H+ + NADPH + 9-methyl-3-oxo-decanoyl-ACP <=> NADP + 9-methyl-3-hydroxy-decanoyl-ACP | cytosol | 1.1.1.100 | - | -
11-methyl-3-oxo-dodecanoyl-ACP:NADP+ oxidoreductase | H+ + NADPH + 11-methyl-3-oxo-dodecanoyl-ACP <=> NADP + 11-methyl-3-hydroxy-dodecanoyl-ACP | cytosol | 1.1.1.100 | - | -
13-methyl-3-oxo-tetra-decanoyl-ACP:NADP+ oxidoreductase | H+ + NADPH + 13-methyl-3-oxo-tetra-decanoyl-ACP <=> NADP + 13-methyl-3-hydroxy-tetra-decanoyl-ACP | cytosol | 1.1.1.100 | - | -
15-methyl-3-oxo-hexa-decanoyl-ACP:NADP+ oxidoreductase | H+ + NADPH + 15-methyl-3-oxo-hexa-decanoyl-ACP <=> NADP + 15-methyl-3-hydroxy-hexa-decanoyl-ACP | cytosol | 1.1.1.100 | - | -
4-methyl-3-oxo-pentanoyl-ACP:NADP+ oxidoreductase | H+ + NADPH + 4-methyl-3-oxo-pentanoyl-ACP <=> NADP + 4-methyl-3-hydroxy-pentanoyl-ACP | cytosol | 1.1.1.100 | - | -
6-methyl-3-oxo-heptanoyl-ACP:NADP+ oxidoreductase | H+ + NADPH + 6-methyl-3-oxo-heptanoyl-ACP <=> NADP + 6-methyl-3-hydroxy-heptanoyl-ACP | cytosol | 1.1.1.100 | - | -
8-methyl-3-oxo-nonanoyl-ACP:NADP+ oxidoreductase | H+ + NADPH + 8-methyl-3-oxo-nonanoyl-ACP <=> NADP + 8-methyl-3-hydroxy-nonanoyl-ACP | cytosol | 1.1.1.100 | - | -
10-methyl-3-oxo-undecanoyl-ACP:NADP+ oxidoreductase | H+ + NADPH + 10-methyl-3-oxo-undecanoyl-ACP <=> NADP + 10-methyl-3-hydroxy-undecanoyl-ACP | cytosol | 1.1.1.100 | - | -
12-methyl-3-oxo-tridecanoyl-ACP:NADP+ oxidoreductase | H+ + NADPH + 12-methyl-3-oxo-tridecanoyl-ACP <=> NADP + 12-methyl-3-hydroxy-tridecanoyl-ACP | cytosol | 1.1.1.100 | - | -
14-methyl-3-oxo-pentadecanoyl-ACP:NADP+ oxidoreductase | H+ + NADPH + 14-methyl-3-oxo-pentadecanoyl-ACP <=> NADP + 14-methyl-3-hydroxy-pentadecanoyl-ACP | cytosol | 1.1.1.100 | - | -
3-Hydroxyoctodecanoyl-ACP:NADP+ oxidoreductase | H+ + NADPH + 3-Oxooctodecanoyl-ACP <=> NADP + 3-Hydroxyoctodecanoyl-ACP | cytosol | 1.1.1.100 | - | -
acyl-[acyl-carrier-protein]:NAD+ oxidoreductase | H+ + NADH + trans-2,3-Dehydroacyl-[acyl-carrier protein] => NAD + Acyl-[acyl-carrier protein] | cytosol | 1.3.1.9 | CP102254_1_2008 | -
S-Adenosyl-L-methionine:unsaturated-phospholipid methyltransferase (cyclizing) | S-Adenosyl-L-methionine + Phospholipid olefinic fatty acid => H+ + S-Adenosyl-homocysteine + Phospholipid cyclopropane fatty acid | cytosol | 2.1.1.79 | CP102254_1_2636 | -
(3R)-3-Hydroxypalmitoyl-[acyl-carrier protein] hydro-lyase | R-3-hydroxypalmitoyl-acyl-carrierprotein- <=> H2O + 2-Hexadecenoyl-[acyl-carrier protein] | cytosol | 4.2.1.59 | - | -
rxn07579 | H+ + NADH + (2E)-Octadecenoyl-[acp] => NAD + Stearoyl-[acyl-carrier protein] | cytosol | 1.3.1.9 | CP102254_1_2008 | -
cyclopropane fatty acid synthase (Phosphatidylethanolamine, n-C16:0) | 2 S-Adenosyl-L-methionine + phosphatidylethanolamine dihexadec-9enoyl => 3 H+ + 2 S-Adenosyl-homocysteine + cyclopropane phosphatidylethanolamine dihexadec-9,10-cyclo-anoyl | cytosol | 2.1.1.79 | CP102254_1_2636 | -
cyclopropane fatty acid synthase (Phosphatidylglycerol, n-C16:0) | 2 S-Adenosyl-L-methionine + Phosphatidylglycerol dihexadec-9-enoyl => 2 H+ + 2 S-Adenosyl-homocysteine + cyclopropane phosphatidylglycerol dihexadec-9,10-cyclo-anoyl | cytosol | 2.1.1.79 | CP102254_1_2636 | -
cyclopropane fatty acid synthase (Phosphatidylethanolamine, n-C18:0) | 2 S-Adenosyl-L-methionine + phosphatidylethanolamine dioctadec-11-enoyl => 3 H+ + 2 S-Adenosyl-homocysteine + cyclopropane phosphatidylethanolamine dioctadec-11,12-cyclo-anoyl | cytosol | 2.1.1.79 | CP102254_1_2636 | -
cyclopropane fatty acid synthase (Phosphatidylglycerol, n-C18:0) | 2 S-Adenosyl-L-methionine + Phosphatidylglycerol dioctadec-11-enoyl => 2 H+ + 2 S-Adenosyl-homocysteine + cyclopropane phosphatidylglycerol dioctadec-11,12-cyclo-anoyl | cytosol | 2.1.1.79 | CP102254_1_2636 | -